AGORA2 Salmonella enterica subsp enterica serovar Enteritidis str 648898 4 5: Glycolysis/gluconeogenesis
Organism: Salmonella enterica subsp enterica serovar Enteritidis str 648898 4 5
38 reactions and 62 genes.

reaction | equation | compartment | EC | gene rule | PMID
6PHBG: 6-phospho-beta-glucosidase | H2O + Salicin 6-phosphate → 2-(Hydroxymethyl)phenol + D-Glucose 6-phosphate | cytosol | 3.2.1.86 | WP_001270471.1 or WP_000078780.1 or SEEE9845_RS36715 or WP_001230141.1 | -
G6PI: alpha-D-Glucose 6-phosphate ketol-isomerase | D-Glucose 6-phosphate ⇌ beta-D-glucose 6-phosphate | cytosol | 5.3.1.9 | SEEE9845_RS43380 or WP_000790036.1 | -
G6PI3: beta-D-Glucose 6-phosphate ketol-isomerase | beta-D-glucose 6-phosphate ⇌ D-Fructose 6-phosphate | cytosol | 5.3.1.9 | WP_000790036.1 or SEEE9845_RS43380 | -
PFK: Phosphofructokinase | ATP + D-Fructose 6-phosphate → ADP + D-Fructose 1,6-bisphosphate + H+ | cytosol | 2.7.1.11 | 984220.3.555_22.peg or 984220.3.931_23.peg | -
FBA: Fructose-Bisphosphate Aldolase | D-Fructose 1,6-bisphosphate ⇌ Dihydroxyacetone phosphate + Glyceraldehyde 3-phosphate | cytosol | 4.1.2.13 | 984220.3.1364_4.peg or 984220.3.2630_5.peg | -
TPI: Triose-Phosphate Isomerase | Dihydroxyacetone phosphate ⇌ Glyceraldehyde 3-phosphate | cytosol | 5.3.1.1 | 984220.3.575_45.peg | -
GAPD: Glyceraldehyde-3-Phosphate Dehydrogenase | Glyceraldehyde 3-phosphate + NAD+ + phosphate ⇌ 3-Phospho-D-glyceroyl phosphate + H+ + NADH | cytosol | 1.2.1.12, 1.2.1.59 | - | -
ACYP: Acylphosphatase | 3-Phospho-D-glyceroyl phosphate + H2O → 3-Phospho-D-glycerate + H+ + phosphate | cytosol | 3.6.1.7 | SEEE9845_RS32740 | -
PGK: Phosphoglycerate Kinase | 3-Phospho-D-glycerate + ATP ⇌ 3-Phospho-D-glyceroyl phosphate + ADP | cytosol | 2.7.2.3 | 984220.3.2631_30.peg | -
DPGM: Diphosphoglyceromutase | 3-Phospho-D-glyceroyl phosphate ⇌ 2,3-bisphosphonato-D-glycerate(5-) + H+ | cytosol | 5.4.2.4 | SEEE9845_RS31315 or SEEE9845_RS31220 or WP_001103643.1 | -
GAPD_NADP: D-Glyceraldehyde-3-phosphate:NADP+ oxidoreductase(phosphorylating) | Glyceraldehyde 3-phosphate + NADP+ + phosphate ⇌ 3-Phospho-D-glyceroyl phosphate + H+ + NADPH | cytosol | 1.2.1.13, 1.2.1.59 | 984220.3.2249_12.peg or 984220.3.309_12.peg | -
PGM: Phosphoglycerate Mutase | D-Glycerate 2-phosphate ⇌ 3-Phospho-D-glycerate | cytosol | 5.4.2.1, 5.4.2.11, 5.4.2.12 | 984220.3.1833_34.peg or 984220.3.2320_33.peg or 984220.3.3334_33.peg | -
FBP: Fructose-Bisphosphatase | D-Fructose 1,6-bisphosphate + H2O → D-Fructose 6-phosphate + phosphate | cytosol | 3.1.3.11 | 984220.3.3070_8.peg or 984220.3.579_10.peg | -
PGI: Glucose-6-Phosphate Isomerase | D-Glucose 6-phosphate ⇌ D-Fructose 6-phosphate | cytosol | 5.3.1.9 | 984220.3.4072_27.peg | -
PGMT: Phosphoglucomutase | D-Glucose 1-phosphate ⇌ D-Glucose 6-phosphate | cytosol | 5.4.2.2, 5.4.2.5, 5.4.2.8 | - | -
6PHBG2: Salicin 6 phosphate glucohydrolase | H2O + Salicin 6-phosphate → 2-(Hydroxymethyl)phenol + beta-D-glucose 6-phosphate | cytosol | 3.2.1.86 | (WP_001230141.1 or WP_001270471.1 or WP_000078780.1 or SEEE9845_RS36715) or (WP_000078780.1 or WP_001270471.1 or SEEE9845_RS36715 or WP_001230141.1) | -
AB6PGH: Arbutin 6-phosphate glucohydrolase | Arbutin 6-phosphate + H2O → D-Glucose 6-phosphate + Hydroquinone | cytosol | 3.2.1.86 | WP_000078780.1 or WP_001270471.1 or SEEE9845_RS36715 or WP_001230141.1 | -
AB6PGH2: Arbutin 6-phosphate glucohydrolase | Arbutin 6-phosphate + H2O → beta-D-glucose 6-phosphate + Hydroquinone | cytosol | 3.2.1.86 | (SEEE9845_RS36715 or WP_001270471.1 or WP_000078780.1 or WP_001230141.1) or (WP_001230141.1 or SEEE9845_RS36715 or WP_001270471.1 or WP_000078780.1) | -
ALCD2x: alcohol dehydrogenase (ethanol) | Ethanol + NAD+ ⇌ Acetaldehyde + H+ + NADH | cytosol | 1.1.1.1, 1.1.1.71 | (SEEE9845_RS26395 or WP_000864924.1 or WP_000152558.1 or SEEE9845_RS34585 or WP_000645184.1 or SEEE9845_RS38515) or (SEEE9845_RS26395 or WP_000864924.1 or WP_000152558.1 or SEEE9845_RS34585 or SEEE9845_RS38515 or WP_000645184.1) | -
ALDD2x: Aldehyde Dehydrogenase (Acetaldehyde, NAD) | Acetaldehyde + H2O + NAD+ → Acetate + 2 H+ + NADH | cytosol | 1.2.1.3, 1.2.1.5 | WP_000183988.1 or SEEE9845_RS37100 or WP_001286397.1 or WP_000153505.1 or WP_001097684.1 | -
ACS: Acetyl Coenzyme A Synthetase | Acetate + ATP + CoA → Acetyl-CoA + AMP + Diphosphate | cytosol | 6.2.1.1 | SEEE9845_RS43630 or WP_000083871.1 | -
PDHbr: pyruvate dehydrogenase (dihydrolipoamide) reversible | S-Acetyldihydrolipoamide + CoA ⇌ Acetyl-CoA + dihydrolipoamide | cytosol | 2.3.1.12 | SEEE9845_RS37735 | -
PDHc: pyruvate dehydrogenase (dihydrolipoamide dehydrogenase) | dihydrolipoamide + NAD+ → H+ + lipoamide + NADH | cytosol | 1.8.1.4 | SEEE9845_RS26735 or WP_000972965.1 | -
THMPPC: Thiamin diphosphate carboxylase | Acetaldehyde + Thiamine diphosphate ⇌ Hydroxy ethyl Thiamin diphosphate | cytosol | - | SEEE9845_RS34270 or SEEE9845_RS34270 | -
ALDD8x: aldehyde dehydrogenase D glyceraldehyde NAD | D-Glyceraldehyde + H2O + NAD+ → D-glycerate + 2 H+ + NADH | cytosol | - | WP_000183988.1 or WP_001286397.1 or SEEE9845_RS37100 or WP_000153505.1 or WP_001097684.1 | -
BGLA1: 6-phospho-beta-glucosidase | 6-Phospho-beta-D-glucosyl-(1,4)-D-glucose + H2O → D-Glucose 6-phosphate + D-glucose | cytosol | 3.2.1.86 | (SEEE9845_RS36715 or WP_000078780.1 or WP_001270471.1 or WP_001230141.1) or (WP_001270471.1 or WP_000078780.1 or SEEE9845_RS36715 or WP_001230141.1) | -
GALM1r: aldose 1-epimerase (glucose), reversible | beta D-glucose ⇌ D-glucose | cytosol | 5.1.3.3 | (SEEE9845_RS40035 or WP_001675324.1) or SEEE9845_RS40050 | -
HEX1: Hexokinase (D-Glucose:ATP) | ATP + D-glucose → ADP + D-Glucose 6-phosphate + H+ | cytosol | 2.7.1.1, 2.7.1.2 | WP_000170380.1 or SEEE9845_RS34260 | -
ENO: Enolase | D-Glycerate 2-phosphate ⇌ H2O + Phosphoenolpyruvate | cytosol | 4.2.1.11 | 984220.3.2497_3.peg | -
PYK: Pyruvate Kinase | ADP + H+ + Phosphoenolpyruvate → ATP + Pyruvate | cytosol | 2.7.1.40 | 984220.3.1551_36.peg or 984220.3.3957_36.peg | -
LDH_L: L-Lactate Dehydrogenase | L-lactate + NAD+ ⇌ H+ + NADH + Pyruvate | cytosol | 1.1.1.27 | SEEE9845_RS33120 or SEEE9845_RS33120 | -
PPS: phosphoenolpyruvate synthase | ATP + H2O + Pyruvate → AMP + 2 H+ + Phosphoenolpyruvate + phosphate | cytosol | 2.7.9.2 | WP_000069336.1 or SEEE9845_RS42725 | -
FRUK: fructose-1-phosphate kinase | ATP + D-Fructose 1-phosphate → ADP + D-Fructose 1,6-bisphosphate + H+ | cytosol | 2.7.1.56 | ((SEEE9845_RS30740 or WP_000091249.1) and unknown gene) or (WP_001049364.1 or SEEE9845_RS40040) | -
G1PPi: Glucose-1-phosphatase, irreversible | D-Glucose 1-phosphate + H2O → D-glucose + phosphate | cytosol | - | WP_000965695.1 | -
GLGC: glucose-1-phosphate adenylyltransferase | ATP + D-Glucose 1-phosphate + H+ → ADP alpha-D-glucoside(2-) + Diphosphate | cytosol | 2.7.7.27 | unknown gene and (WP_000253995.1 or SEEE9845_RS45315) | -
HEXb: ATPD-glucose 6-phosphotransferase | ATP + beta D-glucose → ADP + beta-D-glucose 6-phosphate + H+ | cytosol | 2.7.1.1 | WP_000170380.1 or SEEE9845_RS34260 | -
PEHL: 3-Phospho-D-erythronate hydro-lyase | 3-Phospho-D-erythronate ⇌ H2O + Phosphoenol-4-deoxy-3-tetrulosonate | cytosol | - | WP_001255563.1 or SEEE9845_RS43205 | -
PFK_2: Phosphofructokinase | ATP + D-Tagatose 6-phosphate → ADP + H+ + D-Tagatose 1,6-biphosphate | cytosol | 2.7.1.11 | ((SEEE9845_RS30740 or WP_000091249.1) and unknown gene) or SEEE9845_RS27315 or (WP_001049364.1 or SEEE9845_RS40040) | -